Others in Escherichia coli DEC8C
Subsystem of AGORA2 Escherichia coli DEC8C, a genome-scale metabolic model of Escherichia coli DEC8C, version 2.01. It holds 6 reactions and 8 genes.

- L-Carnitinyl-CoA <=> crotonobetainyl-CoA + H2O in the cytosol. Carnityl-CoA dehydratse (EC 4.2.1.149), encoded by WP_000004397.1 or ECDEC8C_RS00850. MetaNetX MNXR20191.
- 2,3-Dihydroxybenzoate + ATP + H+ => (2,3-Dihydroxybenzoyl)adenylate + Diphosphate in the cytosol. 2,3-dihydroxybenzoate adenylate synthase (EC 2.7.7.58), encoded by ECDEC8C_RS04135. MetaNetX MNXR1543.
- L-Arginyl-Protein + H2O + H+ <=> Ammonium + Protein L-citrulline in the cytosol. Protein arginine iminohydrolase, encoded by ECDEC8C_RS03465.
- NADP+ + Protein dithiol <=> H+ + NADPH + Protein disulfide in the cytosol. NADPH protein-disulfide oxidoreductase, encoded by ECDEC8C_RS29965. MetaNetX MNXR7442.
- ATP + Dephospho-CoA + H+ <=> Adenine + 2-(5-triphosphoribosyl)-3-dephospho-CoA in the cytosol. triphosphoribosyl-dephospho-CoA synthase, encoded by ECDEC8C_RS18975 or WP_001295473.1.
- H2O + Peptide-L-methionine + Oxidized thioredoxin <=> Peptide-L-methionine (R)-S-oxide + Reduced thioredoxin in the cytosol. Peptide-methionine thioredoxin-disulfide S-oxidoreductase, encoded by ECDEC8C_RS13650. MetaNetX MNXR85179.